Organism: Escherichia coli
Category: Metabolite Pathway / Metabolic

Description:
Phospholipids are membrane components in E. coli. The major phospholipids of E. coli are phosphatidylethanolamine, phosphatidylglycerol, and cardiolipin. All phospholipids contain sn-glycerol-3-phosphate esterified with fatty acids at the sn-1 and sn-2 positions. The reaction starts from a glycerone phosphate (dihydroxyacetone phosphate) produced in glycolysis. The glycerone phosphate is transformed into an sn-glycerol 3-phosphate (glycerol 3 phosphate) by NADPH-driven glycerol-3-phosphate dehydrogenase. sn-Glycerol 3-phosphate is transformed to a 1-acyl-sn-glycerol 3-phosphate (lysophosphatidic acid). This can be achieved by an sn-glycerol-3-phosphate acyltransferase that interacts either with a long-chain acyl-CoA or with an acyl-[acp]. The 1-acyl-sn-glycerol 3-phosphate is transformed into a 1,2-diacyl-sn-glycerol 3-phosphate (phosphatidic acid) through a 1-acylglycerol-3-phosphate O-acyltransferase. This compound is then converted into a CPD-diacylglycerol through a CTP phosphatidate cytididyltransferase. CPD-diacylglycerol can be transformed either into an L-1-phosphatidylserine or an L-1-phosphatidylglycerol-phosphate through a phosphatidylserine synthase or a phosphatidylglycerophosphate synthase, respectively. The L-1-phosphatidylserine transforms into L-1-phosphatidylethanolamine through a phosphatidylserine decarboxylase. On the other hand, L-1-phosphatidylglycerol-phosphate gets transformed into an L-1-phosphatidyl-glycerol through a phosphatidylglycerophosphatase. These 2 products combine to produce a cardiolipin and an ethanolamine. The L-1 phosphatidyl-glycerol can also interact with cardiolipin synthase resulting in a glycerol and a cardiolipin.

Reactions and transport:
1. Dihydroxyacetone phosphate + Hydrogen Ion + NADPH => NADP + Glycerol 3-phosphate; catalysed by glycerol-3-phosphate dehydrogenase (aerobic) (gpsA); EC 1.1.1.94
2. Acyl carrier protein (acpP) + Glycerol 3-phosphate => Acyl carrier protein (acpP) + LPA(18:1(9Z)/0:0); catalysed by Glycerol-3-phosphate acyltransferase (plsB)
3. Acyl carrier protein (acpP) + LPA(18:1(9Z)/0:0) => Acyl carrier protein (acpP) + DG(18:1(9Z)/18:1(9Z)/0:0); catalysed by 1-acyl-sn-glycerol-3-phosphate acyltransferase (plsC)
4. DG(18:1(9Z)/18:1(9Z)/0:0) + Cytidine triphosphate + Hydrogen Ion => CDP-DG(18:1(9Z)/18:0) + Pyrophosphate; catalysed by Phosphatidate cytidylyltransferase (cdsA)
5. CDP-DG(18:1(9Z)/18:0) + L-Serine => Cytidine monophosphate + Hydrogen Ion + PS(18:1(9Z)/18:0); catalysed by CDP-diacylglycerol--serine O-phosphatidyltransferase (pssA)
6. Hydrogen Ion + PS(18:1(9Z)/18:0) => PE(18:1(11Z)/17:0) + Carbon dioxide; catalysed by Phosphatidylserine decarboxylase proenzyme (psd)
7. CDP-DG(18:1(9Z)/18:0) + Glycerol 3-phosphate => Cytidine monophosphate + Hydrogen Ion + PGP(18:1(9Z)/18:1(9Z)); catalysed by CDP-diacylglycerol--glycerol-3-phosphate 3-phosphatidyltransferase (pgsA)
8. Water + PGP(18:1(9Z)/18:1(9Z)) => PG(18:1(9Z)/18:1(9Z)) + Phosphate; catalysed by phosphatidylglycerophosphatase (pgpB, pgpA)
9. 2 PG(18:1(9Z)/18:1(9Z)) => Glycerol + CL(18:1(9Z)/18:1(9Z)/18:1(9Z)/18:1(9Z)); catalysed by cardiolipin synthase (clsB, clsA); EC 2.7.8.-
10. LPA(18:1(9Z)/0:0) + Stearoyl-CoA => Coenzyme A + DG(18:1(9Z)/18:1(9Z)/0:0); catalysed by 1-acyl-sn-glycerol-3-phosphate acyltransferase (plsC)
11. Octadecenoyl-CoA (N-C18:1CoA) + Glycerol 3-phosphate => Coenzyme A + LPA(18:1(9Z)/0:0); catalysed by Glycerol-3-phosphate acyltransferase (plsB)

Linked pathways:
glycolysis and pyruvate dehydrogenase (SMP00807)

Proteins:
1-acyl-sn-glycerol-3-phosphate acyltransferase (plsC, P26647); Cardiolipin synthase (clsA, P0A6H8); Glycerol-3-phosphate dehydrogenase [NAD(P)+] (gpsA, P0A6S7); Phosphatidylglycerophosphatase A (pgpA, P18200); CDP-diacylglycerol--serine O-phosphatidyltransferase (pssA, P23830); Putative cardiolipin synthase ybhO (clsB, P0AA84); Acyl carrier protein (acpP, P0A6A8); Glycerol-3-phosphate acyltransferase (plsB, P0A7A7); CDP-diacylglycerol--glycerol-3-phosphate 3-phosphatidyltransferase (pgsA, P0ABF8); Phosphatidate cytidylyltransferase (cdsA, P0ABG1); Phosphatidylserine decarboxylase proenzyme (psd, P0A8K1); Phosphatidylglycerophosphatase B (pgpB, P0A924)

Metabolites:
CDP-DG(18:1(9Z)/18:0); CL(18:1(9Z)/18:1(9Z)/18:1(9Z)/18:1(9Z)); Carbon dioxide; Coenzyme A; Cytidine monophosphate; Cytidine triphosphate; DG(18:1(9Z)/18:1(9Z)/0:0); Dihydroxyacetone phosphate; Glycerol; Glycerol 3-phosphate; Hydrogen Ion; L-Serine; LPA(18:1(9Z)/0:0); NADP; NADPH; Octadecenoyl-CoA (N-C18:1CoA); PE(18:1(11Z)/17:0); PG(18:1(9Z)/18:1(9Z)); PGP(18:1(9Z)/18:1(9Z)); PS(18:1(9Z)/18:0); Phosphate; Pyrophosphate; Stearoyl-CoA; Water

References:
PMID 26443744, PMID 8041620, PMID 9278503, PMID 16738553, PMID 10074094, PMID 6251087, PMID 6997313, PMID 1557036, PMID 2995358, PMID 2002065, PMID 9205837, PMID 3042771, PMID 7610040, PMID 3003065, PMID 8195097, PMID 9097040, PMID 2846511, PMID 8940025

Pathway: Phospholipid Biosynthesis CL(18:1(9Z)/18:1(9Z)/18:1(9Z)/18:1(9Z)) (SMP0001043, PW001027)